# Quorum sensing - Escherichia coli O103:H2 12009 (EHEC)
KEGG pathway eoh02024
Organism: Escherichia coli O103:H2 12009 (EHEC) (Prokaryotes > Bacteria > Enterobacteria > Escherichia)
Derived from the reference map by orthology, which does not show that the pathway is active here.
Class: Cellular Processes > Cellular community - prokaryotes

Interactions and regulation (reference wiring, genes placed by orthology)
  qseC activates qseB, kdpE and yfhA by phosphorylation.
  yfhA indirectly activates ECO103_2844 [stxB]/ECO103_5198 [stxB] and ECO103_2369 [tccP].
  kdpE induces expression of ler.
  ler indirectly activates yfhA and ECO103_5197 [stxA]/ECO103_2845 [stxA].
  qseB induces expression of flhD and flhC.
  yfhK activates yfhA by phosphorylation.
  luxS is linked to R-THMF (relation type not given).
  R-THMF is linked to lsrR (relation type not given).
  lsrR represses expression of lsrA, lsrB, lsrC, lsrD, lsrF, lsrG, lsrK and lsrR.
  sdiA induces expression of gadB/gadA and gadC.
  crp induces expression of zur.

Genes
  luxS (ECO103_3227): S-ribosylhomocysteinase LuxS [K07173; EC 4.4.1.21]
  hfq (ECO103_4965): HF-I host factor [K03666]
  trpE (ECO103_1426): component I of anthranilate synthase [K01657; EC 4.1.3.27]
  aroF (ECO103_3175): 3-deoxy-D-arabino-heptulosonate-7-phosphate synthase, tyrosine-repressible [K01626; EC 2.5.1.54]
  aroH (ECO103_1848): 3-deoxy-D-arabino-heptulosonate-7-phosphate synthase, tryptophan repressible [K01626; EC 2.5.1.54]
  aroG (ECO103_0742): 3-deoxy-D-arabino-heptulosonate-7-phosphate synthase, phenylalanine repressible [K01626; EC 2.5.1.54]
  qseC (ECO103_3704): sensory histidine kinase QseC in two-component regulatory system with QseB [K07645; EC 2.7.13.3]
  qseB (ECO103_3703): DNA-binding response regulator QseB in two-component regulatory system with QseC [K07666]
  yfhK (ECO103_3077): predicted sensory kinase in two-component system [K07711; EC 2.7.13.3]
  yfhA (ECO103_3075): predicted DNA-binding response regulator in two-component system [K07715]
  flhD (ECO103_2154): DNA-binding transcriptional dual regulator with FlhC [K02403]
  flhC (ECO103_2153): DNA-binding transcriptional dual regulator FlhC with FlhD [K02402]
  ECO103_5197: Shiga toxin 1 subunit A [K11006]
  ECO103_2845: Shiga toxin 2 subunit A [K11006]
  ECO103_2844: Shiga toxin 2 subunit B [K11007]
  ECO103_5198: Shiga toxin 1 subunit B [K11007]
  ECO103_2369: T3SS secreted effector TccP2-like protein [K12789]
  kdpE (ECO103_0688): DNA-binding response regulator KdpE in two-component regulatory system with KdpD [K07667]
  ler (ECO103_3638): transcription regulator Ler [K20552]
  sdiA (ECO103_2172): DNA-binding transcriptional activator SdiA [K07782]
  gadB (ECO103_1620): glutamate decarboxylase B, PLP-dependent [K01580; EC 4.1.1.15]
  gadA (ECO103_4245): glutamate decarboxylase A, PLP-dependent [K01580; EC 4.1.1.15]
  gadC (ECO103_1619): predicted glutamate:gamma-aminobutyric acid antiporter GadC [K20265]
  lsrB (ECO103_1646): AI2 transporter protein LsrB, periplasmic-binding component of ABC superfamily [K10555]
  lsrC (ECO103_1644): AI2 transporter protein LsrC, membrane component of ABC superfamily [K10556]
  lsrD (ECO103_1645): AI2 transporter protein LsrD, membrane component of ABC superfamily [K10557]
  lsrA (ECO103_1643): fused AI2 transporter subunits of ABC superfamily: ATP-binding components [K10558]
  lsrK (ECO103_1641): predicted sugar kinase [K11216; EC 2.7.1.189]
  lsrR (ECO103_1642): predicted DNA-binding transcriptional regulator [K11531]
  lsrF (ECO103_1647): predicted aldolase [K08321; EC 2.3.1.245]
  lsrG (ECO103_1648): autoinducer-2 (AI-2) modifying protein LsrG [K11530; EC 5.3.1.32]
  ydcS (ECO103_1570): predicted spermidine/putrescine transporter subunit [K02055]
  ydcV (ECO103_1573): predicted spermidine/putrescine transporter subunit [K02053]
  ydcU (ECO103_1572): predicted spermidine/putrescine transporter subunit [K02054]
  ydcT (ECO103_1571): predicted spermidine/putrescine transporter subunit [K02052]
  livK (ECO103_4178): high-affinity leucine-specific transport system, periplasmic binding protein [K01999]
  livJ (ECO103_4180): leucine/isoleucine/valine transporter subunit LivJ, periplasmic-binding component [K01999]
  livH (ECO103_4177): high-affinity branched-chain amino acid transport system, membrane component [K01997]
  livM (ECO103_4176): high-affinity branched-chain amino acid transport, membrane component [K01998]
  livG (ECO103_4175): ATP-binding component of high-affinity branched-chain amino acid transport system [K01995]
  livF (ECO103_4174): ATP-binding component of leucine transport [K01996]
  rcsA (ECO103_2202): DNA-binding transcriptional activator RcsA, co-regulator with RcsB [K07781]
  gmr (ECO103_1449): modulator of Rnase II stability [K14051; EC 3.1.4.52]
  fadD (ECO103_1994): acyl-CoA synthetase FadD [K01897; EC 6.2.1.3]
  crp (ECO103_4076): DNA-binding transcriptional dual regulator Crp [K10914]
  zur (ECO103_4795): DNA-binding transcriptional repressor Zur, Zn(II)-binding [K09823]
  ribA (ECO103_1440): GTP cyclohydrolase II [K01497; EC 3.5.4.25]
  ribD (ECO103_0388): fused diaminohydroxyphosphoribosylaminopyrimidin e deaminase and 5-amino-6-(5-phosphoribosylamino) uracil reductase [K11752; EC 3.5.4.26, 1.1.1.193]
  ECO103_2459: putative membrane protein [K09936]
  ydcZ (ECO103_1578): predicted inner membrane protein [K09936]
  mppA (ECO103_1496): murein tripeptide (L-ala-gamma-D-glutamyl-meso-DAP) transporter subunit [K15580]
  oppA (ECO103_1343): oligopeptide transporter subunit OppA [K15580]
  oppB (ECO103_1344): oligopeptide transporter subunit OppB [K15581]
  oppC (ECO103_1345): oligopeptide transporter subunit OppC [K15582]
  oppD (ECO103_1346): oligopeptide transporter subunit OppD [K15583]
  oppF (ECO103_1347): oligopeptide transporter subunit OppF [K10823]
  ddpA (ECO103_1616): D-ala-D-ala transporter subunit DdpA [K02035]
  ddpB (ECO103_1615): D-ala-D-ala transporter subunit DdpB [K02033]
  ddpC (ECO103_1614): D-ala-D-ala transporter subunit DdpC [K02034]
  ddpD (ECO103_1613): D-ala-D-ala transporter subunit DdpD [K02031]
  ddpF (ECO103_1612): D-ala-D-ala transporter subunit DdpF [K02032]
  yidC (ECO103_4453): cytoplasmic insertase into membrane protein, Sec system [K03217]
  secE (ECO103_4730): preprotein translocase membrane subunit SecE [K03073]
  secG (ECO103_3922): preprotein translocase membrane subunit [K03075]
  secY (ECO103_4032): preprotein translocase membrane subunit SecY [K03076]
  yajC (ECO103_0381): SecYEG protein translocase auxillary subunit [K03210]
  secA (ECO103_0100): preprotein translocase subunit SecA [K03070; EC 7.4.2.8]
  ftsY (ECO103_4184): fused Signal Recognition Particle (SRP) receptor: membrane binding protein/conserved protein FtsY [K03110]
  secB (ECO103_4570): protein export chaperone SecB [K03071]
  ffh (ECO103_3184): signal recognition particle ffs [K03106; EC 3.6.5.4]
